Path2Models BMID000000141827: Aminobenzoate degradation
Organism: Hydrogenobaculum sp. 3684
2 reactions and 2 genes.
The model assigns no subsystems; reactions are grouped by the KEGG pathway of their KEGG reaction, so a group may be only a fragment of its pathway. Arrows are two-way because the pipeline did not curate directions.

1. 4-Nitrophenyl phosphate phosphohydrolase (R03024), EC 3.1.3.41
   4-nitrophenyl phosphate + H2O <-> 4-nitrophenol + phosphate  (intracellular)
   Genes: hyd:Hyd3684_0429
   Evidence: PMID 9847135
   KEGG R03024

2. Benzoyl phosphate phosphohydrolase (R01421), EC 3.6.1.7
   Benzoyl phosphate + H2O <-> benzoate + phosphate + 3 protium(1+)  (intracellular)
   Genes: hyd:Hyd3684_0167
   Evidence: PMID 9847135
   KEGG R01421